Nucleotide salvage pathway in Staphylococcus aureus subsp aureus TCH70
Subsystem of AGORA2 Staphylococcus aureus subsp aureus TCH70, a genome-scale metabolic model of Staphylococcus aureus subsp aureus TCH70, version 2.01. It holds 4 reactions and 4 genes.

- Adenine + 5-Phospho-alpha-D-ribose 1-diphosphate -> AMP + Diphosphate in the cytosol. Adenine Phosphoribosyltransferase (EC 2.4.2.7, 2.4.2.8), encoded by HMPREF0773_RS21645.
- Guanine + 5-Phospho-alpha-D-ribose 1-diphosphate -> GMP + Diphosphate in the cytosol. Guanine Phosphoribosyltransferase (EC 2.4.2.22, 2.4.2.7, 2.4.2.8), encoded by HMPREF0773_RS14015.
- Hypoxanthine + 5-Phospho-alpha-D-ribose 1-diphosphate -> IMP + Diphosphate in the cytosol. Hypoxanthine Phosphoribosyltransferase (Hypoxanthine) (EC 2.4.2.8), encoded by HMPREF0773_RS14015.
- 5-Phospho-alpha-D-ribose 1-diphosphate + uracil -> Diphosphate + UMP in the cytosol. uracil phosphoribosyltransferase (EC 2.4.2.9), encoded by (HMPREF0773_RS24100 or HMPREF0773_RS19255) and HMPREF0773_RS24100.